One subsystem of bin13.mdl (vicru93/Community-scale-metabolic-modelling-in-AD), a genome-scale metabolic model of an organism or community that the file does not name: 6 reactions and 1 gene.
The model file names no subsystems; reactions are grouped by the subsystem or pathway that their identifiers have in BiGG, VMH, KEGG or MetaCyc, so a group may be only a fragment of its pathway.

1. Hexanoyl-CoA:acetyl-CoA C-acyltransferase, EC 2.3.1.16
   CoA + 3-Oxooctanoyl-CoA -> Acetyl-CoA + Hexanoyl-CoA  (cytosol)
   Genes: bin13.fa_assembly.RAST.CDS.1890

2. butanoyl-CoA:acetyl-CoA C-butanoyltransferase, EC 2.3.1.9, 2.3.1.16
   Acetyl-CoA + Butyryl-CoA <-> CoA + 3-Oxohexanoyl-CoA  (cytosol)
   Genes: bin13.fa_assembly.RAST.CDS.1890 or bin13.fa_assembly.RAST.CDS.1890

3. Octanoyl-CoA:acetyl-CoA C-acyltransferase, EC 2.3.1.16
   CoA + 3-Oxodecanoyl-CoA -> Acetyl-CoA + Octanoyl-CoA  (cytosol)
   Genes: bin13.fa_assembly.RAST.CDS.1890

4. myristoyl-CoA:acetylCoA C-myristoyltransferase, EC 2.3.1.155, 2.3.1.16
   CoA + 3-Oxopalmitoyl-CoA -> Acetyl-CoA + Myristoyl-CoA  (cytosol)
   Genes: bin13.fa_assembly.RAST.CDS.1890

5. Decanoyl-CoA:acetyl-CoA C-acyltransferase, EC 2.3.1.16
   CoA + 3-Oxododecanoyl-CoA -> Acetyl-CoA + Decanoyl-CoA  (cytosol)
   Genes: bin13.fa_assembly.RAST.CDS.1890

6. Lauroyl-CoA:acetyl-CoA C-acyltransferase, EC 2.3.1.16
   CoA + 3-Oxotetradecanoyl-CoA -> Acetyl-CoA + Lauroyl-CoA  (cytosol)
   Genes: bin13.fa_assembly.RAST.CDS.1890

Subsystem: Fatty acid elongation